Cardiolipin Biosynthesis CL(18:0/18:2(9Z,12Z)/14:0/20:5(5Z,8Z,11Z,14Z,17Z)) (SMP0650071)

Organism: Rattus norvegicus
Category: Metabolite Pathway / Metabolic

Description
Cardiolipin (CL) is an important component of the inner mitochondrial membrane where it constitutes about 20% of the total lipid composition. It is essential for the optimal function of numerous enzymes that are involved in mitochondrial energy metabolism (Wikipedia). Cardiolipin biosynthesis occurs mainly in the mitochondria, but there also exists an alternative synthesis route for CDP-diacylglycerol that takes place in the endoplasmic reticulum. This second route may supplement this pathway. All membrane-localized enzymes are coloured dark green in the image. First, dihydroxyacetone phosphate (or glycerone phosphate) from glycolysis is used by the cytosolic enzyme glycerol-3-phosphate dehydrogenase [NAD(+)] to synthesize sn-glycerol 3-phosphate. Second, the mitochondrial outer membrane enzyme glycerol-3-phosphate acyltransferase esterifies an acyl-group to the sn-1 position of sn-glycerol 3-phosphate to form 1-acyl-sn-glycerol 3-phosphate (lysophosphatidic acid or LPA). Third, the enzyme 1-acyl-sn-glycerol-3-phosphate acyltransferase converts LPA into phosphatidic acid (PA or 1,2-diacyl-sn-glycerol 3-phosphate) by esterifying an acyl-group to the sn-2 position of the glycerol backbone. PA is then transferred to the inner mitochondrial membrane to continue cardiolipin synthesis. Fourth, magnesium-dependent phosphatidate cytidylyltransferase catalyzes the conversion of PA into CDP-diacylglycerol. Fifth, CDP-diacylglycerol--glycerol-3-phosphate 3-phosphatidyltransferase synthesizes phosphatidylglycerophosphate (PGP). Sixth, phosphatidylglycerophosphatase and protein-tyrosine phosphatase dephosphorylates PGP to form phosphatidylglycerol (PG). Last, cardiolipin synthase catalyzes the synthesis of cardiolipin by transferring a phosphatidyl group from a second CDP-diacylglycerol to PG. It requires a divalent metal cation cofactor.